1522315.4 (emmamglass/ProbioticsAndWomensHealth): Tryptophan metabolism
Organism: Numidum massiliense
10 reactions and 15 genes.
The model file names no subsystems; reactions are grouped by the subsystem or pathway that their identifiers have in BiGG, VMH, KEGG or MetaCyc, so a group may be only a fragment of its pathway.
Gene identifiers with a prefix, such as mvq:MYVA_1393, appear to be sequence matches in KEGG and can belong to other species.

reaction | equation | compartment | EC | gene rule | PMID
rxn38702_c: Indole Acetamide Hydrolase | Indole-3-acetamide + H2O => Indoleacetate + NH3 | cytosol | 3.5.1.4 | mvq:MYVA_1393 or baco:OXB_1528 or mmes:MMSR116_08610 or vei:Veis_0353 or lagg:B0E33_10030 or vil:CFK37_07235 | -
rxn31901_c: Indole-3-acetaldehyde:NAD+ oxidoreductase | Indoleacetaldehyde + H2O + NAD <=> NADH + 2 H+ + Indoleacetate | cytosol | 1.2.1.3 | anx:ACH33_13110 or vig:BKP57_16000 | -
rxn02743_c: 2-Aminomuconate Aminohydrolase | o-Aminomuconate + H2O => 4-Oxalocrotonate + NH3 | cytosol | 3.5.99.5 | sufl:FIL70_14010 or woc:BA177_12680 | -
rxn33432_c: 5-Hydroxyindoleacetaldehyde:NAD+ oxidoreductase | 5-Hydroxyindoleacetaldehyde + H2O + NAD <=> 5-Hydroxyindoleacetate + NADH + 2 H+ | cytosol | 1.2.1.3 | anx:ACH33_13110 or vig:BKP57_16000 | -
rxn11962_c: Hydorogen-peroxide:hydrogen-peroxide oxidoreductase | 2 3-Hydroxyanthranilate + 4 O2 => 2 O2- + Cinnavalininate + 2 H2O2 + 2 H+ | cytosol | 1.11.1.21, 1.11.1.6 | keb:GXN75_10100 or rsa:RSal33209_0845 | -
rxn00473_c: L-Tryptophan Indole-Lyase (Deaminating; Pyruvate-Forming) | L-Tryptophan + H2O <=> indol + NH3 + Pyruvate | cytosol | 4.1.99.1 | tab:CIG75_15650 | -
rxn34212_c: Arylformamidase | N-Formylkynurenine + H2O <=> L-Kynurenine + Formate + H+ | cytosol | 3.5.1.9 | smu:SMU_1172c | -
rxn03362_c: Aryl-formylamine amidohydrolase | 5-Hydroxy-N-formylkynurenine + H2O <=> 5-Hydroxykynurenine + Formate + H+ | cytosol | 3.5.1.9 | smu:SMU_1172c | -
rxn00729_c: N-Formylanthranilate amidohydrolase | Formylanthranilate + H2O <=> Formate + H+ + Anthranilate | cytosol | 3.5.1.9 | smu:SMU_1172c | -
rxn33618_c: 2-Oxoadipate Dehydrogenase Complex | NAD + CoA + 2-Oxoadipate <=> NADH + CO2 + Glutaryl-CoA | cytosol | 1.2.4.2, 1.8.1.4, 2.3.1.61 | ntr:B0W44_11495 | -

Genes: mvq:MYVA_1393, baco:OXB_1528, mmes:MMSR116_08610, vei:Veis_0353, lagg:B0E33_10030, vil:CFK37_07235, sufl:FIL70_14010, woc:BA177_12680, anx:ACH33_13110, vig:BKP57_16000, keb:GXN75_10100, rsa:RSal33209_0845, tab:CIG75_15650, smu:SMU_1172c, ntr:B0W44_11495